TYR-DEG-4HPAC in an organism or community that the file does not name
Subsystem of DL (cumbof/muODE), a genome-scale metabolic model of an organism or community that the file does not name. It holds 18 reactions and 1 gene.

- H2O + O2 + Tryptamine => NH3 + H2O2 + Indoleacetaldehyde in the cytosol. Tryptamine:oxygen oxidoreductase(deaminating)(flavin-containing) (EC 1.4.3.4), encoded by CP102280_1_2386. KEGG R02173; MetaNetX MNXR104952.
- H2O + O2 + Tyramine => NH3 + H2O2 + 4-Hydroxyphenylacetaldehyde in the cytosol. Tyramine:oxygen oxidoreductase(deaminating)(flavin-containing) (EC 1.4.3.4), encoded by CP102280_1_2386. KEGG R02382; MetaNetX MNXR104996.
- H2O + O2 + Aminoacetone => NH3 + H2O2 + 2-Oxopropanal in the cytosol. Aminoacetone:oxygen oxidoreductase(deaminating)(flavin-containing) (EC 1.4.3.4), encoded by CP102280_1_2386. KEGG R02529; MetaNetX MNXR95149.
- H2O + O2 + Arterenol => NH3 + H2O2 + 3,4-Dihydroxymandelaldehyde in the cytosol. 4-[(1R)-2-Amino-1-hydroxyethyl]-1,2-benzenediol:oxygen oxidoreductase(deaminating)(flavin-containing) (EC 1.4.3.4), encoded by CP102280_1_2386. KEGG R02532; MetaNetX MNXR94988.
- H2O + O2 + Phenethylamine => NH3 + H2O2 + alpha-Tolualdehyde in the cytosol. Phenethylamine:oxygen oxidoreductase (deaminating) (EC 1.4.3.4), encoded by CP102280_1_2386. KEGG R02613; MetaNetX MNXR102461.
- H2O + O2 + Serotonin => NH3 + H2O2 + 5-Hydroxyindoleacetaldehyde in the cytosol. 5-Hydroxytryptamine:oxygen oxidoreductase(deaminating)(flavin-containing) (EC 1.4.3.4), encoded by CP102280_1_2386. KEGG R02908; MetaNetX MNXR95082.
- H2O + O2 + L-Adrenaline => H2O2 + Methanamine + 3,4-Dihydroxymandelaldehyde in the cytosol. 4-[(1R)-1-Hydroxy-2-(methylamino)ethyl]-1,2-benzenediol:oxygen oxidoreductase(deaminating)(flavin-containing) (EC 1.4.3.4), encoded by CP102280_1_2386. KEGG R02919; MetaNetX MNXR107825.
- H2O + O2 + N-Acetylputrescine => NH3 + H2O2 + N4-Acetylaminobutanal in the cytosol. N-Acetylputrescine:oxygen oxidoreductase(deaminating)(flavin-containing) (EC 1.4.3.4), encoded by CP102280_1_2386. KEGG R04025; MetaNetX MNXR95900.
- H2O + O2 + Dopamine => NH3 + H2O2 + Protocatechuatealdehyde in the cytosol. 4-(2-Aminoethyl)-1,2-benzenediol:oxygen oxidoreductase(deaminating)(flavin-containing) (EC 1.4.3.4), encoded by CP102280_1_2386. KEGG R04300; MetaNetX MNXR94989.
- H2O + O2 + 3-Methylhistamine => NH3 + H2O2 + Methylimidazoleacetaldehyde in the cytosol. N-Methylhistamine:oxygen oxidoreductase (deaminating) (copper-containing) (EC 1.4.3.4), encoded by CP102280_1_2386. KEGG R04674; MetaNetX MNXR109037.
- H2O + O2 + 3-Methoxytyramine => NH3 + H2O2 + 3-Methoxy-4-hydroxyphenylacetaldehyde in the cytosol. 3-Methoxytyramine:oxygen oxidoreductase (deaminating) (copper-containing) (EC 1.4.3.4), encoded by CP102280_1_2386. KEGG R04890; MetaNetX MNXR94931.
- H2O + O2 + L-Normetanephrine => NH3 + H2O2 + 3-Methoxy-4-hydroxyphenylglycolaldehyde in the cytosol. L-Normetanephrine:oxygen oxidoreductase (deaminating) (copper-containing) (EC 1.4.3.4), encoded by CP102280_1_2386. KEGG R04893; MetaNetX MNXR109198.
- H2O + O2 + L-Metanephrine => H2O2 + Methanamine + 3-Methoxy-4-hydroxyphenylglycolaldehyde in the cytosol. L-Metanephrine:oxygen oxidoreductase (deaminating) (flavin-containing) (EC 1.4.3.4), encoded by CP102280_1_2386. KEGG R04894; MetaNetX MNXR109199.
- O2 + 3-Hydroxykynurenamine => NH3 + H2O2 + Quinoline-4,8-diol in the cytosol. 3-Hydroxykynurenamine:oxygen oxidoreductase(deaminating)(flavin-containing) (EC 1.4.3.4), encoded by CP102280_1_2386. KEGG R04907; MetaNetX MNXR94907.
- O2 + 5-Hydroxykynurenamine => NH3 + H2O2 + Quinoline-4,6-diol in the cytosol. 5-Hydroxykynurenamine:oxygen oxidoreductase(deaminating)(flavin-containing) (EC 1.4.3.4), encoded by CP102280_1_2386.
- H2O + O2 + Didemethylcitalopram => NH3 + H2O2 + Citalopram aldehyde in the cytosol. didemethylcitalopram:oxygen oxidoreductase(deaminating)(flavin-containing) (EC 1.4.3.4), encoded by CP102280_1_2386. KEGG R08348; MetaNetX MNXR97217.
- H2O + O2 + Citalopram => H2O2 + Citalopram aldehyde + (CH3)2NH in the cytosol. Citalopram:oxygen oxidoreductase(deaminating)(flavin-containing) (EC 1.4.3.4), encoded by CP102280_1_2386. KEGG R08346; MetaNetX MNXR111897.
- H2O + O2 + Demethylcitalopram => H2O2 + Methanamine + Citalopram aldehyde in the cytosol. Demethylcitalopram:oxygen oxidoreductase(deaminating)(flavin-containing) (EC 1.4.3.4), encoded by CP102280_1_2386. KEGG R08347; MetaNetX MNXR111898.